Alanine and aspartate metabolism in Escherichia coli O157 str NCCP15739
Subsystem of AGORA2 Escherichia coli O157 str NCCP15739, a genome-scale metabolic model of Escherichia coli O157 str NCCP15739, version 2.01. It holds 10 reactions and 12 genes.

1. Alanine Racemase, EC 5.1.1.1
   L-alanine ⇌ D-alanine  (cytosol)
   Genes: 1317130.3.3256.peg or 1317130.3.4899.peg

2. D-alanine--D-alanine ligase (EC 6.3.2.4)
   2 D-alanine + ATP → ADP + D-Alanyl-D-alanine + proton + hydrogenphosphate  (cytosol)

3. D-Amino acid dehydrogenase, EC 1.4.99.1
   D-alanine + Flavin adenine dinucleotide oxidized + Water → Flavin adenine dinucleotide reduced + Ammonium + Pyruvate  (cytosol)
   Genes: D809_RS0124845

4. Argininosuccinate Lyase, EC 4.3.2.1
   N(omega)-(L-Arginino)succinate ⇌ L-arginine + Fumarate  (cytosol)
   Genes: 1317130.3.4153_25.peg or 1317130.3.4332_26.peg

5. Argininosuccinate Synthase, EC 6.3.4.5
   L-aspartate + ATP + L-citrulline → AMP + N(omega)-(L-Arginino)succinate + proton + Diphosphate  (cytosol)
   Genes: 1317130.3.3068_23.peg

6. Asparagine Synthase (Glutamine-Hydrolysing), EC 6.3.5.4
   L-aspartate + ATP + L-glutamine + Water → AMP + L-asparagine + L-glutamate + proton + Diphosphate  (cytosol)
   Genes: 1317130.3.2785_11.peg

7. L-Asparagine Amidohydrolase / Cyanoamino Acid Metabolism / Nitrogen Metabolism Ec:3.5.1.1 Ec:3.5.1.38
   L-asparagine + Water → L-aspartate + Ammonium  (cytosol)
   Genes: 1317130.3.1667_16.peg or 1317130.3.680_15.peg

8. asparagine synthetase, EC 6.3.1.1
   L-aspartate + ATP + Ammonium → AMP + L-asparagine + proton + Diphosphate  (cytosol)
   Genes: 1317130.3.2539.peg

9. L-aspartase, EC 4.3.1.1
   L-aspartate → Fumarate + Ammonium  (cytosol)
   Genes: D809_RS0115840

10. Aspartate Transaminase, EC 2.6.1.1
   2-Oxoglutarate + L-aspartate ⇌ L-glutamate + Oxaloacetate  (cytosol)
   Genes: 1317130.3.1294.peg